One subsystem of 1965664.0 (lanl/friendlyNets), a genome-scale metabolic model of Flavonifractor sp. An9: 5 reactions and 1 gene.
The model file names no subsystems; reactions are grouped by the subsystem or pathway that their identifiers have in BiGG, VMH, KEGG or MetaCyc, so a group may be only a fragment of its pathway.

1. Biotin:CoA ligase (AMP-forming), EC 6.2.1.11, 6.3.4.10, 6.3.4.11
   BIOT + ATP → PPi + Biotinyl-5-AMP  (cytosol)
   Genes: WP_242959423.1

2. Biotinyl-5'-AMP:apo-[carboxylase] ligase (AMP-forming), EC 6.3.4.10, 6.3.4.11, 6.3.4.15
   Biotinyl-5-AMP + Apo-[carboxylase] ⇌ AMP + H+ + Holo-[carboxylase]  (cytosol)
   Genes: WP_242959423.1

3. pimelyl-[acyl-carrier protein] methyl ester hydrolase, EC 3.1.1.85
   O-[S-(6-methoxycarbonylhexanoyl)pantetheine-4'-phosphoryl]-L-serine(1-) residue + H2O → Methanol + 7-Hydroxy-7-oxoheptanoyl-[acyl-carrier protein]  (cytosol)

4. RXN-11484, EC 2.3.1.47
   L-Alanine + H+ + 7-Hydroxy-7-oxoheptanoyl-[acyl-carrier protein] → CO2 + 8-Amino-7-oxononanoate + ACP  (cytosol)

5. S-Adenosyl-L-methionine:8-amino-7-oxononanoate aminotransferase, EC 2.6.1.62
   8-Amino-7-oxononanoate + S-Adenosyl-L-methionine → 7-8-Diaminononanoate + S-Adenosyl-4-methylthio-2-oxobutanoate  (cytosol)

Subsystem: Biotin metabolism